Phenylalanine metabolism - Acinetobacter baumannii AB0057
KEGG pathway abn00360
Organism: Acinetobacter baumannii AB0057 (Prokaryotes > Bacteria > other Gammaproteobacteria > Acinetobacter)
Derived from the reference map by orthology, which does not show that the pathway is active here.
Class: Metabolism > Amino acid metabolism

## Phenylacetate degradation, phenylaxetate => acetyl-CoA/succinyl-CoA (module M00878, partly present)
1) Phenylacetic acid => Phenylacetyl-CoA. ATP + Phenylacetic acid + CoA <=> AMP + Diphosphate + Phenylacetyl-CoA (R02539, EC 6.2.1.30). Catalysed by phenylacetate-CoA ligase: AB57_1528.
2) Phenylacetyl-CoA => 2-(1,2-Epoxy-1,2-dihydrophenyl)acetyl-CoA. Phenylacetyl-CoA + Oxygen + NADPH + H+ <=> 2-(1,2-Epoxy-1,2-dihydrophenyl)acetyl-CoA + H2O + NADP+ (R09838, EC 1.14.13.149). Catalysed by ring-1,2-phenylacetyl-CoA epoxidase subunit PaaA: AB57_1519; ring-1,2-phenylacetyl-CoA epoxidase subunit PaaB: AB57_1520; ring-1,2-phenylacetyl-CoA epoxidase subunit PaaC: AB57_1521; ring-1,2-phenylacetyl-CoA epoxidase subunit PaaD: AB57_1522; ring-1,2-phenylacetyl-CoA epoxidase subunit PaaE: AB57_1523.
3) 2-(1,2-Epoxy-1,2-dihydrophenyl)acetyl-CoA <=> 2-Oxepin-2(3H)-ylideneacetyl-CoA (R09837, EC 5.3.3.18). Catalysed by 2-(1,2-epoxy-1,2-dihydrophenyl)acetyl-CoA isomerase: AB57_1525.
4) 2-Oxepin-2(3H)-ylideneacetyl-CoA => 3-Oxo-5,6-dehydrosuberyl-CoA semialdehyde. 2-Oxepin-2(3H)-ylideneacetyl-CoA + H2O <=> 3-Oxo-5,6-dehydrosuberyl-CoA semialdehyde (R09836, EC 3.3.2.12). Catalysed by oxepin-CoA hydrolase / 3-oxo-5,6-dehydrosuberyl-CoA semialdehyde dehydrogenase: AB57_1518.
5) 3-Oxo-5,6-dehydrosuberyl-CoA semialdehyde => 3-Oxo-5,6-dehydrosuberyl-CoA. 3-Oxo-5,6-dehydrosuberyl-CoA semialdehyde + NADP+ + H2O <=> 3-Oxo-5,6-dehydrosuberyl-CoA + NADPH + H+ (R09820, EC 1.2.1.91). Catalysed by oxepin-CoA hydrolase / 3-oxo-5,6-dehydrosuberyl-CoA semialdehyde dehydrogenase: AB57_1518.
6) 3-Oxo-5,6-dehydrosuberyl-CoA => 5-Carboxy-2-pentenoyl-CoA. 3-Oxo-5,6-dehydrosuberyl-CoA + CoA <=> 5-Carboxy-2-pentenoyl-CoA + Acetyl-CoA (R09839, EC 2.3.1.223). Catalysed by 2-(1,2-epoxy-1,2-dihydrophenyl)acetyl-CoA isomerase: AB57_1525.
7) 5-Carboxy-2-pentenoyl-CoA => (3S)-3-Hydroxyadipyl-CoA. 5-Carboxy-2-pentenoyl-CoA + H2O <=> (3S)-3-Hydroxyadipyl-CoA (R06942, EC 4.2.1.17). Catalysed by enoyl-CoA hydratase: AB57_1524, AB57_0148, AB57_1585.
8) (3S)-3-Hydroxyadipyl-CoA => 3-Oxoadipyl-CoA. (3S)-3-Hydroxyadipyl-CoA + NAD+ <=> 3-Oxoadipyl-CoA + NADH + H+ (R06941, EC 1.1.1.157). Catalysed by 3-hydroxybutyryl-CoA dehydrogenase: AB57_1526, AB57_1583.
9) 3-Oxoadipyl-CoA => Succinyl-CoA. Reaction R00829. No gene is listed for this step.

## Further reactions
* trans-Cinnamate => cis-3-(3-Carboxyethenyl)-3,5-cyclohexadiene-1,2-diol. trans-Cinnamate + Oxygen + NADH + H+ <=> cis-3-(3-Carboxyethenyl)-3,5-cyclohexadiene-1,2-diol + NAD+ (R06783, EC 1.14.12.19). Catalysed by 3-phenylpropionate/trans-cinnamate dioxygenase ferredoxin reductase component: AB57_1026.
* Phenylpropanoate => cis-3-(Carboxy-ethyl)-3,5-cyclo-hexadiene-1,2-diol. Phenylpropanoate + Oxygen + NADH + H+ <=> cis-3-(Carboxy-ethyl)-3,5-cyclo-hexadiene-1,2-diol + NAD+ (R06782, EC 1.14.12.19). Catalysed by 3-phenylpropionate/trans-cinnamate dioxygenase ferredoxin reductase component: AB57_1026.
* Phenylacetyl-CoA => Phenylacetic acid. Phenylacetyl-CoA + H2O <=> Phenylacetic acid + CoA (R09840, EC 3.1.2.-). Catalysed by acyl-CoA thioesterase: AB57_1531.
* Phenylpyruvate <=> L-Phenylalanine. L-Phenylalanine + 2-Oxoglutarate <=> Phenylpyruvate + L-Glutamate (R00694, EC 2.6.1.1, 2.6.1.57, 2.6.1.9). Catalysed by aspartate aminotransferase: AB57_2951; histidinol-phosphate aminotransferase: AB57_0737; aromatic-amino-acid transaminase: AB57_0120.
* D-Phenylalanine => Phenylpyruvate. D-Phenylalanine + H2O + Quinone <=> Phenylpyruvate + Ammonia + Hydroquinone (R01374, EC 1.4.5.1). Catalysed by D-amino-acid dehydrogenase: AB57_0138, AB57_2330.
* Phenylpyruvate => 2-Hydroxyphenylacetate. Phenylpyruvate + Oxygen <=> 2-Hydroxyphenylacetate + CO2 (R01372, EC 1.13.11.27). Catalysed by 4-hydroxyphenylpyruvate dioxygenase: AB57_3871.
* Phenylacetaldehyde <=> Phenylacetic acid. Phenylacetaldehyde + NAD+ + H2O <=> Phenylacetic acid + NADH + H+ (R02536, EC 1.2.1.39). Catalysed by phenylacetaldehyde dehydrogenase: AB57_2187.
* 2-Phenylacetamide => Phenylacetic acid. 2-Phenylacetamide + H2O <=> Phenylacetic acid + Ammonia (R02540, EC 3.5.1.4). Catalysed by amidase: AB57_2199.
* L-Phenylalanine => 2-Phenylacetamide. L-Phenylalanine + Oxygen <=> 2-Phenylacetamide + CO2 (R00698, EC 1.11.1.21). Catalysed by catalase-peroxidase: AB57_0488.
* Phenethylamine <=> Phenylacetaldehyde. Phenethylamine + Oxygen + H2O <=> Phenylacetaldehyde + Ammonia + Hydrogen peroxide (R02613, EC 1.4.3.21). Catalysed by primary-amine oxidase: tynA (AB57_2189).
